AGORA2 Escherichia coli DEC15B, a genome-scale metabolic model of Escherichia coli DEC15B: subsystems with one or two reactions

Zeatin biosynthesis
- ATP + Dimethylallyl diphosphate + H+ <=> Isopentenyladenosine-5-triphosphate + Diphosphate in the cytosol. 2-Isopentenyl-diphosphate:ATP delta2-isopentenyltransferase, encoded by BE29_RS07455 or WP_000764731.1.
- ADP + Dimethylallyl diphosphate + H+ <=> Isopnetenyladenosine-5-diphosphate + Diphosphate in the cytosol. 2-Isopentenyl-diphosphate:ADP delta2-isopentenyltransferase, encoded by BE29_RS07455 or WP_000764731.1.

Toluene degradation
- (Hydroxymethylphenyl)succinyl-CoA + NAD+ <=> Benzoylsuccinyl-CoA + H+ + NADH in the cytosol. (3S)-3-Hydroxyacyl-CoA:NAD+ oxidoreductase, encoded by BE29_RS11780 or BE29_RS03900.
- 4-Methylmuconolactone <=> 3-Methylmuconolactone in the cytosol. 4-Carboxymethyl-4-methylbut-2-en-1,4-olide methylmutase, encoded by WP_001295318.1.

Carbon fixation pathways in prokaryotes
- 3-hydroxypropanoyl-CoA(4-) <=> H2O + acryloyl-CoA(4-) in the cytosol. 3-Hydroxypropionyl-CoA hydro-lyase, encoded by (BE29_RS03900 or BE29_RS11780) or (BE29_RS14565 or WP_001069467.1).

Glycine, serine and threonine metabolism
- 2-Aminobut-2-enoate + H2O <=> 2-Oxobutanoate + Ammonium in the cytosol. 2-Aminobut-2-enoate aminohydrolase (spontaneous), encoded by BE29_RS13815.

Atrazine degradation
- Biuret + H2O <=> Allophanate + Ammonium in the cytosol. biuret amidohydrolase, encoded by WP_000114984.1 or BE29_RS06940.
- Biuret + H2O + H+ <=> CO2 + Ammonium + Urea in the cytosol. Biuret amidohydrolase, encoded by BE29_RS06940 or WP_000114984.1.

Transport, extracellular
- Benzamide [extracellular space] <=> Benzamide [periplasm]. Benzamide diffusion extracellular to periplasm, no gene assigned.

C5-branched dibasic acid metabolism
- (3S)-Citryl-CoA <=> Acetyl-CoA + H+ + Oxaloacetate in the cytosol. (3S)-citryl-CoA oxaloacetate-lyase (acetyl-CoA-forming), encoded by WP_000478706.1 or BE29_RS18610.

Oxidative phosphorylation
- 2 Ferrocytochrome C + Hydrogen peroxide + 2 H+ => 2 Ferricytochrome c + 2 H2O in the cytosol. Cytochrome c peroxidase (EC 1.11.1.5), encoded by WP_000784821.1.
- H2O + Diphosphate => H+ + 2 phosphate in the cytosol. Inorganic Diphosphatase (EC 3.6.1.1), encoded by WP_000055075.1 or BE29_RS01685.

Steroid metabolism
- 25(S)-trihydroxycoprostanoyl-CoA + NAD+ <=> 3a,7a-Dihydroxy-5b-24-oxocholestanoyl-CoA + H+ + NADH in the cytosol. 3alpha,7alpha,24-trihydroxy-5beta-cholestanoyl-CoA oxidoreductase (NAD), encoded by BE29_RS03900 or BE29_RS11780.
- 11-deoxycorticosterone <=> 20-Hydroxy-3-oxopregn-4-en-21-al in the cytosol. 11-Deoxycorticosterone ketol-isomerase, encoded by BE29_RS09790 or WP_000724172.1.

Biosynthesis of siderophore group nonribosomal peptides
- H2O + Isochorismate => 2,3-Dihydro-2,3-dihydroxybenzoate + Pyruvate in the cytosol. isochorismatase (EC 3.3.2.1), encoded by BE29_RS21835.
- 2,3-Dihydro-2,3-dihydroxybenzoate + NAD+ <=> 2,3-Dihydroxybenzoate + H+ + NADH in the cytosol. 2,3-dihydro-2,3-dihydroxybenzoate dehydrogenase (EC 1.3.1.28), encoded by BE29_RS21830.

Polyketide sugar unit biosynthesis
- CDP-4-dehydro-3-6-dideoxy-D-glucose + H2O + NAD+ <=> CDP-4-dehydro-6-deoxy-D-glucose + H+ + NADH in the cytosol. CDP-4-dehydro-3,6-dideoxy-D-glucose:NAD+ 3-oxydoreductase, encoded by WP_000667063.1.
- CDP-4-dehydro-3-6-dideoxy-D-glucose + H2O + NADP+ <=> CDP-4-dehydro-6-deoxy-D-glucose + H+ + NADPH in the cytosol. CDP-4-dehydro-3,6-dideoxy-D-glucose:NADP+ 3-oxydoreductase, encoded by WP_000667063.1.

Nicotine degradation
- 2,3-Dimethylmalate <=> Propionate + Pyruvate in the cytosol. 2,3-Dimethylmalate pyruvate-lyase, encoded by WP_000639996.1.

Primary amine metabolism
- FAD + H2O + trimethylamine => FADH2 + H+ + Trimethylamine N-oxide in the cytosol. NADH:trimethylamine-N-oxide oxidoreductase, irreversible, encoded by BE29_RS14100 or BE29_RS19450.
- 2 H+ + NADH + Trimethylamine N-oxide => H2O + NAD+ + trimethylamine in the cytosol. NADH:trimethylamine-N-oxide oxidorductase, irreversible, encoded by BE29_RS14100 or BE29_RS19450.

Diterpenoid biosynthesis
- 2-Oxoglutarate + Gibberellin A9 + O2 <=> CO2 + Gibberellin A4 + Succinate in the cytosol. (Gibberellin-9),2-oxoglutarate:oxygen oxidoreductase (3beta-hydroxylating), encoded by WP_000004044.1.
- 2-Oxoglutarate + Gibberellin 20 + O2 => CO2 + Gibberellin 1 + Succinate in the cytosol. (Gibberellin-20),2-oxoglutarate:oxygen oxidoreductase (3beta-hydroxylating), encoded by WP_000004044.1.

Heparan sulfate degradation
- H2O + Lactulose => D-Fructose + D-Galactose in the cytosol. B-galactosidase (Lactulose), encoded by 868207.3.190_12.peg.

tRNA Charging
- L-Glutamyl-tRNA(Glu) + H+ + NADPH => L-Glutamate 1-semialdehyde + NADP+ + tRNA (Glu) in the cytosol. glutamyl-tRNA reductase (EC 1.2.1.70), encoded by BE29_RS17890 or WP_000173200.1.
- ATP + L-glutamate + tRNA (Glu) => AMP + L-Glutamyl-tRNA(Glu) + Diphosphate in the cytosol. Glutamyl-tRNA synthetase (EC 6.1.1.17), encoded by BE29_RS11560.

Glycosphingolipid metabolism
- gibberellin A1(1-) + H2O => GA2 + D-Galactose in the cytosol. Beta-Galactosidase (EC 3.2.1.23), encoded by BE29_RS22955.

Arachidonic acid metabolism
- 5(S)-HPETE(1-) + 2 Reduced glutathione => 5(S)-HETE + Oxidized glutathione + H2O in the cytosol. Glutathione Peroxidase (EC 1.11.1.9), encoded by BE29_RS15455 or WP_001154187.1.

Bile acid synthesis
- 3a,7a-Dihydroxy-5b-24-oxocholestanoyl-CoA + CoA => chenodeoxycholoyl coenzyme a + Propanoyl-CoA in the cytosol. Propanoyl Coenzyme A C-Acyltransferase cytosolic, encoded by WP_001342766.1 or BE29_RS22965.
- NAD+ + 5beta-cholestane-3alpha,7alpha,26-triol <=> H+ + NADH + 3alpha,7alpha-dihydroxy-5beta-cholestan-26-al in the cytosol. Alcohol Dehydrogenase Bile Acid Biosynthesis, encoded by BE29_RS23045 or WP_000737352.1 or BE29_RS17750 or BE29_RS01510 or WP_001443420.1 or BE29_RS05495 or BE29_RS16745.

Taurine and hypotaurine metabolism
- L-cysteate(1-) + H+ => CO2 + Taurine in the cytosol. 3-Sulfoalanine Carboxy-Lyase (EC 4.1.1.15, 4.1.1.29), encoded by WP_000978649.1 or WP_001295380.1.
- L-arginine + Taurine <=> Ornithine + Taurocyamine in the cytosol. L-arginine:taurine amidinotransferase, encoded by BE29_RS20735 or WP_000130189.1 or BE29_RS03145 or BE29_RS11300 or BE29_RS00790.

Histone phosphorylation
- Protein serine <=> [Protein]-D-serine in the cytosol. [Protein]-L-serine epimerase, encoded by BE29_RS03045 or WP_000201827.1.
- ATP + Protein histidine => ADP + H+ + Protein N-pros-phosphohistidine in the cytosol. ATP:protein-L-histidine N(pi)-phosphotransferase, encoded by BE29_RS07775 or WP_000095697.1 or BE29_RS11995.

Limonene and pinene degradation
- cis-2-Methyl-5-isopropylhexa-2,5-dienal + H2O + NAD+ <=> cis-2-Methyl-5-isopropylhexa-2,5-dienoic acid + 2 H+ + NADH in the cytosol. cis-2-Methyl-5-isopropylhexa-2,5-dienal dehydrogenase, encoded by WP_000799956.1 or BE29_RS06280 or WP_001289165.1.
- H2O + NAD+ + trans-2-Methyl-5-isopropylhexa-2,5-dienal <=> 2 H+ + NADH + trans-2-Methyl-5-isopropylhexa-2,5-dienoic acid in the cytosol. trans-2-Methyl-5-isopropylhexa-2,5-dienal dehydrogenase, encoded by WP_001289165.1 or BE29_RS06280 or WP_000799956.1.

Naphthalene degradation
- 2-Methylnaphthalene + Fumarate => Naphthyl-2-methyl-succinic acid in the cytosol. Spore photoproduct lyase (EC 4.1.99.-), encoded by WP_001076997.1.
- Naphthyl-2-methyl-succinic acid + Succinyl-CoA <=> Naphthyl-2-methyl-succinyl-CoA + Succinate in the cytosol. Acetyl-CoA:acetoacetyl-CoA transferase, alpha subunit (EC 2.8.3.8) (EC 2.8.3.-), encoded by BE29_RS15550 and BE29_RS15550.

D-Arginine and D-ornithine metabolism
- Ornithine <=> D-ornithinium(1+) in the cytosol. Ornithine racemase, encoded by BE29_RS03900 or BE29_RS11780.

Cyanoamino acid metabolism
- (Z)-Phenylacetaldehyde oxime <=> Benzyl cyanide + H2O in the cytosol. (Z)-phenylacetaldehyde-oxime hydro-lyase, encoded by WP_000197840.1 or BE29_RS02545 or BE29_RS17995 or WP_001147334.1.

CoA catabolism
- H2O + pantetheine => cysteaminium + (R)-Pantothenate in the cytosol. (R)-Pantetheine Amidohydrolase (EC 3.5.1.92), encoded by BE29_RS15055 or WP_000368531.1.
- N-[(R)-pantothenoyl]-L-cysteinate + ATP <=> N-((R)-4-Phosphopantothenoyl)-L-cysteine + ADP + H+ in the cytosol. ATP:Pantothenate 4-Phosphotransferase (EC 2.7.1.33), encoded by BE29_RS02985.

Lipoate metabolism
- ATP + Lipoate <=> lipoyl-AMP(1-) + Diphosphate in the cytosol. RE1944 (EC 2.3.1.65), encoded by BE29_RS00910 or BE29_RS00915.

Phosphatidylinositol phosphate metabolism
- H2O + 1-phosphatidyl-1D-myo-inositol 3-phosphate(3-) <=> 1-phosphatidyl-1D-myo-inositol(1-) + phosphate in the cytosol. RE3270C, encoded by WP_001441274.1.

Carbon fixation in photosynthetic organisms
- H2O + Sedoheptulose 1,7-bisphosphate => phosphate + Sedoheptulose 7-phosphate in the cytosol. Sedoheptulose 1,7-bisphosphate 1-phosphohydrolase, encoded by BE29_RS13200.

Isoquinoline alkaloid biosynthesis
- S-Adenosyl-L-methionine + Phospholipid olefinic fatty acid <=> S-Adenosyl-L-homocysteine + H+ + Phospholipid methylene fatty acid in the cytosol. S-Adenosyl-L-methionine:unsaturated-phospholipid methyltransferase, encoded by BE29_RS03955.

Selenoamino acid metabolism
- ATP + H2O + Selenide => AMP + phosphate + Selenophosphate in the cytosol. Selenophosphate Synthase (EC 2.7.9.3), encoded by BE29_RS14960 or (WP_000371928.1 or WP_001315663.1).